bg11-EX_photon_e:95.61-wt_30Context_Model (extrevaro/e-merlin): Alternate Carbon Metabolism
Organism: an organism or community that the file does not name
15 reactions and 19 genes.
The model file names no subsystems; reactions are grouped by the subsystem or pathway that their identifiers have in BiGG, VMH, KEGG or MetaCyc, so a group may be only a fragment of its pathway.

1. Alcohol dehydrogenase (glycerol) (ALCD19), EC 1.1.1.21, 1.1.1.72
   H+ + NADH + D-Glyceraldehyde ⇌ NAD+ + Glycerol  (cytosol)
   Genes: SGL_RS04900

2. Glycerol dehydrogenase (GLYCDx), EC 1.1.1.6
   NAD+ + Glycerol → H+ + NADH + Dihydroxyacetone  (cytosol)
   Genes: SGL_RS11025

3. Glycerol kinase (GLYK), EC 2.7.1.30
   ATP C10H12N5O13P3 + Glycerol → ADP C10H12N5O10P2 + H+ + Glycerol 3-phosphate  (cytosol)
   Genes: SGL_RS11095

4. Hexokinase (D-fructose:ATP) (HEX7), EC 2.7.1.1, 2.7.1.4
   ATP C10H12N5O13P3 + D-Fructose → ADP C10H12N5O10P2 + H+ + D-Fructose 6-phosphate  (cytosol)
   Genes: SGL_RS06955

5. Mannose-6-phosphate isomerase (MAN6PI), EC 5.3.1.8
   D-Mannose 6-phosphate ⇌ D-Fructose 6-phosphate  (cytosol)
   Genes: SGL_RS14110

6. Hydroxypyruvate reductase (NADH) (HPYRRx), EC 1.1.1.26, 1.1.1.29, 1.1.1.81
   H+ + NADH + Hydroxypyruvate → NAD+ + (R)-Glycerate  (cytosol)
   Genes: SGL_RS08600 or SGL_RS17385

7. Tartronate semialdehyde reductase (TRSARr), EC 1.1.1, 1.1.1.60
   H+ + NADH + 2-Hydroxy-3-oxopropanoate ⇌ NAD+ + (R)-Glycerate  (cytosol)
   Genes: SGL_RS13640

8. Deoxyribose-phosphate aldolase (DRPA), EC 4.1.2.4
   2-Deoxy-D-ribose 5-phosphate → Acetaldehyde + Glyceraldehyde 3-phosphate  (cytosol)
   Genes: SGL_RS07490

9. Phosphomannomutase (PMANM), EC 5.4.2.8
   D-Mannose 1-phosphate ⇌ D-Mannose 6-phosphate  (cytosol)
   Genes: SGL_RS09775 or SGL_RS17400

10. Phosphopentomutase (PPM), EC 5.4.2, 5.4.2.2, 5.4.2.7
   Alpha-D-Ribose 1-phosphate ⇌ Alpha-D-Ribose 5-phosphate  (cytosol)
   Genes: SGL_RS07655

11. Arginine deiminase (ARGDr), EC 3.5.3.6
   H2O + L-Arginine → Ammonium + L-Citrulline  (cytosol)
   Genes: SGL_RS17085

12. Phosphofructokinase (PFK_2), EC 2.7.1.11, 2.7.1.144, 2.7.1.56
   ATP C10H12N5O13P3 + D-Tagatose 6-phosphate → ADP C10H12N5O10P2 + H+ + D-Tagatose 1,6-biphosphate  (cytosol)
   Genes: SGL_RS03255

13. Phosphoglucomutase (PGMT), EC 5.4.2.2, 5.4.2.5, 5.4.2.8
   D-Glucose 1-phosphate ⇌ D-Glucose 6-phosphate  (cytosol)
   Genes: SGL_RS17740

14. Phosphoglycolate phosphatase (PGLYCP), EC 3.1.3.18
   H2O + 2-Phosphoglycolate → Phosphate + Glycolate C2H3O3  (cytosol)
   Genes: SGL_RS04365 or SGL_RS06975 or SGL_RS18055

15. UDPglucose 4-epimerase (UDPG4E), EC 5.1.3.2
   UDPglucose ⇌ UDPgalactose  (cytosol)
   Genes: SGL_RS08980